Fatty acid elongation in an organism or community that the file does not name
Subsystem of bin17.fa_assembly.RAST.mdl (vicru93/Community-scale-metabolic-modelling-in-AD), a genome-scale metabolic model of an organism or community that the file does not name. It holds 6 reactions and 4 genes.
The model file names no subsystems; reactions are grouped by the subsystem or pathway that their identifiers have in BiGG, VMH, KEGG or MetaCyc, so a group may be only a fragment of its pathway.

reaction | equation | compartment | EC | gene rule | PMID
Hexanoyl-CoA:acetyl-CoA C-acyltransferase | CoA + 3-Oxooctanoyl-CoA → Acetyl-CoA + Hexanoyl-CoA | cytosol | 2.3.1.16 | bin17.fa_assembly.RAST.CDS.657 and bin17.fa_assembly.RAST.CDS.1134_mRNA and bin17.fa_assembly.RAST.CDS.1102 and bin17.fa_assembly.RAST.CDS.1134 | -
butanoyl-CoA:acetyl-CoA C-butanoyltransferase | Acetyl-CoA + Butyryl-CoA ⇌ CoA + 3-Oxohexanoyl-CoA | cytosol | 2.3.1.9, 2.3.1.16 | (bin17.fa_assembly.RAST.CDS.657 and bin17.fa_assembly.RAST.CDS.1134_mRNA and bin17.fa_assembly.RAST.CDS.1102 and bin17.fa_assembly.RAST.CDS.1134) or (bin17.fa_assembly.RAST.CDS.657 and bin17.fa_assembly.RAST.CDS.1102) | -
Octanoyl-CoA:acetyl-CoA C-acyltransferase | CoA + 3-Oxodecanoyl-CoA → Acetyl-CoA + Octanoyl-CoA | cytosol | 2.3.1.16 | bin17.fa_assembly.RAST.CDS.657 and bin17.fa_assembly.RAST.CDS.1134_mRNA and bin17.fa_assembly.RAST.CDS.1102 and bin17.fa_assembly.RAST.CDS.1134 | -
myristoyl-CoA:acetylCoA C-myristoyltransferase | CoA + 3-Oxopalmitoyl-CoA → Acetyl-CoA + Myristoyl-CoA | cytosol | 2.3.1.155, 2.3.1.16 | bin17.fa_assembly.RAST.CDS.657 and bin17.fa_assembly.RAST.CDS.1134_mRNA and bin17.fa_assembly.RAST.CDS.1102 and bin17.fa_assembly.RAST.CDS.1134 | -
Decanoyl-CoA:acetyl-CoA C-acyltransferase | CoA + 3-Oxododecanoyl-CoA → Acetyl-CoA + Decanoyl-CoA | cytosol | 2.3.1.16 | bin17.fa_assembly.RAST.CDS.657 and bin17.fa_assembly.RAST.CDS.1134_mRNA and bin17.fa_assembly.RAST.CDS.1102 and bin17.fa_assembly.RAST.CDS.1134 | -
Lauroyl-CoA:acetyl-CoA C-acyltransferase | CoA + 3-Oxotetradecanoyl-CoA → Acetyl-CoA + Lauroyl-CoA | cytosol | 2.3.1.16 | bin17.fa_assembly.RAST.CDS.657 and bin17.fa_assembly.RAST.CDS.1134_mRNA and bin17.fa_assembly.RAST.CDS.1102 and bin17.fa_assembly.RAST.CDS.1134 | -

Genes: bin17.fa_assembly.RAST.CDS.657, bin17.fa_assembly.RAST.CDS.1134_mRNA, bin17.fa_assembly.RAST.CDS.1102, bin17.fa_assembly.RAST.CDS.1134